Path2Models BMID000000142096: Selenocompound metabolism
Organism: Corynebacterium pseudotuberculosis 42/02-A
6 reactions and 4 genes.
The model assigns no subsystems; reactions are grouped by the KEGG pathway of their KEGG reaction, so a group may be only a fragment of its pathway. Arrows are two-way because the pipeline did not curate directions.

reaction | equation | compartment | EC | gene rule | PMID
Hydrogen selenide:NADP+ oxidoreductase | 2 H(+) + 3 H2O + 3 NADP(+) + hydrogen selenide <=> 5 H(+) + selenous acid + 3 NADPH | intracellular | 1.8.1.2, 1.8.1.9 | Cp4202_2093 | -
Selenomethionine:tRNAMet ligase (AMP-forming) | diphosphate(3-) + AMP + Sem-tRNA(Met) <=> L-selenomethionine + ATP + tRNA(Met) | intracellular | 6.1.1.10 | Cp4202_0672 | -
5-methyltetrahydropteroyltri-L-glutamate:L-selenohomocysteine Se-methyltransferase | 5 H(+) + L-selenomethionine + tetrahydropteroyltri-L-glutamate(4-) <=> 5 H(+) + selenohomocysteine + 5-methyltetrahydropteroyltri-L-glutamate(4-) | intracellular | 2.1.1.13, 2.1.1.14 | Cp4202_1039 | -
L-selenocysteine selenide-lyase (L-alanine-forming) | H(+) + L-alanine zwitterion + an oxidized electron acceptor + hydrogen selenide <=> AH2 + L-selenocysteine zwitterion | intracellular | 4.4.1.16 | Cp4202_1079 | -
Se-methyl-L-selenocysteine methaneselenol-lyase (deaminating; pyruvate-forming) | H2O + Se-methyl-L-selenocysteine zwitterion <=> NH4(+) + pyruvate + methylselenol | intracellular | 4.4.1.16 | Cp4202_1079 | -
methaneselenol:NADP+ oxidoreductase | 2 H2O + 2 NADP(+) + methylselenol <=> 2 H(+) + Methylselenic acid + 2 NADPH | intracellular | 1.8.1.9 | Cp4202_2093 | -